One subsystem of AGORA2 Escherichia coli DEC12B, a genome-scale metabolic model of Escherichia coli DEC12B, version 2.01: 21 reactions and 27 genes.

reaction | equation | compartment | EC | gene rule | PMID
L-aspartate oxidase | L-aspartate + H2O + O2 → Hydrogen peroxide + Ammonium + Oxaloacetate | cytosol | 1.4.3.16 | WP_001094499.1 or BD23_RS10015 | -
L-aspartate oxidase | L-aspartate + Fumarate → H+ + Iminoaspartate + Succinate | cytosol | 1.4.3.16 | - | -
quinolinate synthase | Dihydroxyacetone phosphate + Iminoaspartate → 2 H2O + phosphate + quinolinate(2-) | cytosol | 4.1.99.- | 868192.3.1016.peg | -
Nicotinate-Nucleotide Diphosphorylase (Carboxylating) | 2 H+ + 5-Phospho-alpha-D-ribose 1-diphosphate + quinolinate(2-) → CO2 + Nicotinate D-ribonucleotide + Diphosphate | cytosol | 2.4.2.19 | 868192.3.310.peg | -
Nicotinate-Nucleotide Adenylyltransferase | ATP + H+ + Nicotinate D-ribonucleotide → Deamino-NAD+ + Diphosphate | cytosol | 2.7.7.1, 2.7.7.18 | 868192.3.916.peg | -
NAD synthase (nh3) | ATP + Deamino-NAD+ + Ammonium → AMP + H+ + NAD+ + Diphosphate | cytosol | 6.3.1.5, 6.3.5.1 | 868192.3.2336.peg | -
NAD Synthase (Glutamine-Hydrolysing) | ATP + Deamino-NAD+ + L-glutamine + H2O → AMP + L-glutamate + H+ + NAD+ + Diphosphate | cytosol | 6.3.5.1 | WP_000970122.1 | -
Deamino-NAD+ Nucleotidohydrolase | Deamino-NAD+ + H2O ⇌ AMP + 2 H+ + Nicotinate D-ribonucleotide | cytosol | 3.6.1.9 | WP_000635304.1 | -
Nicotinate-nucleotide dimethylbenzimidazole phosphoribosyltransferase | 5,6-Dimethylbenzimidazole + Nicotinate D-ribonucleotide → N1-(5-Phospho-alpha-D-ribosyl)-5,6-dimethylbenzimidazole + H+ + Nicotinate | cytosol | 2.4.2.21 | WP_001193798.1 or BD23_RS13330 | -
NAPRTase | H+ + Nicotinate + 5-Phospho-alpha-D-ribose 1-diphosphate → Nicotinate D-ribonucleotide + Diphosphate | cytosol | 2.4.2.11 | WP_001299049.1 or BD23_RS19545 | -
Nicotinate D-Ribonucleotide Phosphohydrolase | H2O + Nicotinate D-ribonucleotide → Nicotinate D-ribonucleoside + phosphate | cytosol | 3.1.3.-, 3.1.3.5 | BD23_RS22375 | -
nucleotide phosphatase | H+ + Nicotinate + alpha-D-Ribose 1-phosphate ⇌ Nicotinate D-ribonucleoside + phosphate | cytosol | 2.4.2.1 | BD23_RS24795 or (WP_000224877.1 or WP_000084573.1) | -
L-aspartate oxidase | L-aspartate + O2 → Hydrogen peroxide + H+ + Iminoaspartate | cytosol | 1.4.3.16 | 868192.3.3512.peg | -
NAD diphosphatase | H2O + NAD+ → AMP + 2 H+ + NMN | cytosol | 3.6.1.22, 3.6.1.9 | WP_000635304.1 | -
nicotinamide-nucleotide adenylyltransferase | ATP + H+ + NMN → NAD+ + Diphosphate | cytosol | 2.7.7.1, 2.7.7.18 | BD23_RS24765 or BD23_RS21470 | -
NMN phosphatase | ADP + H+ + NMN → ATP + N-Ribosylnicotinamide | cytosol | 3.1.3.2 | BD23_RS24765 or BD23_RS24610 | -
Purine-Nucleoside Phosphorylase | phosphate + N-Ribosylnicotinamide ⇌ H+ + Nicotinamide + alpha-D-Ribose 1-phosphate | cytosol | 2.4.2.-, 2.4.2.1 | BD23_RS24795 or (WP_000084573.1 or WP_000224877.1) | -
nicotinamidase | H2O + Nicotinamide → Nicotinate + Ammonium | cytosol | 3.5.1.19 | BD23_RS15070 | -
NAD Kinase | ATP + NAD+ → ADP + H+ + NADP+ | cytosol | 2.7.1.23 | BD23_RS09380 | -
NAD kinase (dTTP) | dTTP + NAD+ → dTDP + H+ + NADP+ | cytosol | 2.7.1.23 | BD23_RS09380 | -
NAD(P) transhydrogenase (B-specific) | NAD+ + NADPH ⇌ NADH + NADP+ | cytosol | 1.6.1.1 | (BD23_RS02315 or WP_001120810.1) or BD23_RS15895 or (WP_000014036.1 or BD23_RS15900) | -

Subsystem: NAD metabolism